626523.3 (emmamglass/ProbioticsAndWomensHealth): Glycerophospholipid metabolism
Organism: Shuttleworthella satelles DSM 14600
10 reactions and 11 genes.
The model file names no subsystems; reactions are grouped by the subsystem or pathway that their identifiers have in BiGG, VMH, KEGG or MetaCyc, so a group may be only a fragment of its pathway.
Gene identifiers with a prefix, such as paus:NCTC13651_02501, appear to be sequence matches in KEGG and can belong to other species.

reaction | equation | compartment | EC | gene rule | PMID
Glycerophosphodiester phosphodiesterase (Glycerophosphoethanolamine) | Glycerophosphoethanolamine + H2O → Aminoethanol + H+ + Glycerol-3-phosphate | cytosol | 3.1.4.2, 3.1.4.46 | paus:NCTC13651_02501 or mdv:C5Q96_06475 | -
1.1.1.8-RXN | NAD + Glycerol-3-phosphate ⇌ Glycerone-phosphate + NADH + H+ | cytosol | 1.1.1.8, 1.1.1.94 | bhan:CGC63_08010 | -
Glycerol-3-Phosphate Dehydrogenase (Nad(P)+)-(Nadp) | NADP + Glycerol-3-phosphate ⇌ NADPH + H+ + Glycerone-phosphate | cytosol | 1.1.1.94 | bhan:CGC63_08010 | -
RXN-6841 | FAD + Glycerol-3-phosphate ⇌ FADH2 + Glycerone-phosphate | cytosol | 1.1.5.3, 1.1.99.5 | rto:RTO_06700 | -
CDPdiacylglycerol:sn-glycerol-3-phosphate 3-phosphatidyltransferase | Glycerol-3-phosphate + CDP-diacylglycerol ⇌ CMP + H+ + Phosphatidylglycerophosphate | cytosol | 2.7.8.5 | rix:RO1_13960 | -
Phosphatidylglycerophosphate phosphohydrolase | Phosphatidylglycerophosphate + H2O ⇌ Phosphatidylglycerol + Phosphate | cytosol | 3.1.3.27 | spj:MGAS2096_Spy1585 | -
cardiolipin synthase | 2 Phosphatidylglycerol ⇌ Cardiolipin + Glycerol | cytosol | 2.7.8.- | anr:Ana3638_18280 or ruj:E5Z56_02035 or xph:XppCFBP6546_13635 | -
Sn-Glycero-3-Phosphocholine Glycerophosphohydrolase | Glycerophosphocholine + H2O → Choline + H+ + Glycerol-3-phosphate | cytosol | 3.1.4.2, 3.1.4.46 | paus:NCTC13651_02501 or mdv:C5Q96_06475 | -
Phsophatidyl-L-serine carboxy-lyase | ps_BS + H+ ⇌ Phosphatidylethanolamine + CO2 | cytosol | 4.1.1.65 | lwl:FHG68_12300 | -
CTP:phosphatidate cytidyltransferase | CTP + 1,2-diacyl-sn-glycerol 3-phosphate ⇌ CDP-diacylglycerol + PPi | cytosol | 2.7.7.41 | pxv:FXF36_11860 | -

Genes: bhan:CGC63_08010, paus:NCTC13651_02501, mdv:C5Q96_06475, lwl:FHG68_12300, spj:MGAS2096_Spy1585, pxv:FXF36_11860, anr:Ana3638_18280, ruj:E5Z56_02035, xph:XppCFBP6546_13635, rto:RTO_06700, rix:RO1_13960